Fatty acid biosynthesis in Nitrosomonas communis
Subsystem of KBase model GCF_001007935.1, a genome-scale metabolic model of Nitrosomonas communis. It holds 29 reactions and 18 genes.
The model file names no subsystems; reactions are grouped by the subsystem or pathway that their identifiers have in BiGG, VMH, KEGG or MetaCyc, so a group may be only a fragment of its pathway.

reaction | equation | compartment | EC | gene rule | PMID
biotin-carboxyl-carrier-protein:carbon-dioxide ligase (ADP-forming) | ATP + H2CO3 + Holo-[carboxylase] ⇌ ADP + Phosphate + H+ + Carboxybiotin-carboxyl-carrier protein | cytosol | 6.3.4.14 | AAW31_RS05020 and AAW31_RS05015 and AAW31_RS05715 | -
Dodecanoyl-[acyl-carrier protein]:malonyl-CoA C-acyltransferase(decarboxylating, oxoacyl- and enoyl-reducing) | NADH + 2 H+ + (2E)-Dodecenoyl-[acp] → NAD + Dodecanoyl-ACP | cytosol | 1.3.1.9, 2.3.1.86 | AAW31_RS07470 | -
dodecanoyl-[acyl-carrier-protein]:malonyl-[acyl-carrier-protein] C-acyltransferase (decarboxylating) | Dodecanoyl-ACP + Malonyl-acyl-carrierprotein- → CO2 + 3-oxotetradecanoyl-acp + ACP | cytosol | 2.3.1.179, 2.3.1.180, 2.3.1.41 | AAW31_RS06195 and AAW31_RS06215 and AAW31_RS08015 | -
(3R)-3-Hydroxytetradecanoyl-[acyl-carrier-protein]:NADP+ oxidoreductase | NADP + HMA ⇌ NADPH + 3-oxotetradecanoyl-acp | cytosol | 1.1.1.100, 2.3.1.85, 2.3.1.86 | AAW31_RS15395 and AAW31_RS13100 and AAW31_RS06205 | -
[Acyl-carrier-protein] acetyltransferase | CoA + H+ + hexadecanoyl-acp ⇌ Palmitoyl-CoA + ACP | cytosol | - | AAW31_RS06200 | -
Malonyl-CoA:[acyl-carrier-protein] S-malonyltransferase | H+ + Malonyl-CoA + ACP ⇌ CoA + Malonyl-acyl-carrierprotein- | cytosol | 2.3.1.39, 2.3.1.85, 2.3.1.86 | AAW31_RS06200 | -
butyryl-[acyl-carrier protein]:malonyl-[acyl-carrier-protein] C-acyltransferase (decarboxylating) | Butyryl-ACP + Malonyl-acyl-carrierprotein- → CO2 + 3-Oxohexanoyl-[acp] + ACP | cytosol | 2.3.1.179, 2.3.1.180, 2.3.1.41 | AAW31_RS06195 and AAW31_RS06215 and AAW31_RS08015 | -
(3R)-3-Hydroxyhexanoyl-[acyl-carrier-protein]:NADP+ oxidoreductase | NADP + D-3-Hydroxyhexanoyl-[acp] ⇌ NADPH + 3-Oxohexanoyl-[acp] | cytosol | 1.1.1.100, 2.3.1.85, 2.3.1.86 | AAW31_RS15395 and AAW31_RS13100 and AAW31_RS06205 | -
acetyl-CoA:[acyl-carrier-protein] S-acetyltransferase | Acetyl-CoA + ACP ⇌ CoA + Acetyl-ACP | cytosol | 2.3.1.179, 2.3.1.180, 2.3.1.38 | AAW31_RS08015 and AAW31_RS06215 and AAW31_RS06195 | -
Acyl-[acyl-carrier-protein]:malonyl-[acyl-carrier-protein] C-acyltransferase (decarboxylating) | Malonyl-acyl-carrierprotein- + Acetyl-ACP → CO2 + Acetoacetyl-ACP + ACP | cytosol | 2.3.1.179, 2.3.1.180, 2.3.1.41 | AAW31_RS08015 and AAW31_RS06215 and AAW31_RS06195 | -
(3R)-3-Hydroxybutanoyl-[acyl-carrier protein]:NADP+ oxidoreductase | NADP + (R)-3-Hydroxybutanoyl-[acyl-carrier protein] ⇌ NADPH + Acetoacetyl-ACP | cytosol | 1.1.1.100, 2.3.1.85, 2.3.1.86 | AAW31_RS15395 and AAW31_RS13100 and AAW31_RS06205 | -
fatty-acyl-ACP synthase (n-C14:0ACP), mitochondrial | H2O + 2 NADP + CO2 + Myristoyl-ACP + ACP → 2 NADPH + 2 H+ + Dodecanoyl-ACP + Malonyl-acyl-carrierprotein- | cytosol | - | - | -
hexanoyl-[acyl-carrier protein]:malonyl-[acyl-carrier-protein] C-acyltransferase (decarboxylating) | H+ + Hexanoyl-ACP + Malonyl-acyl-carrierprotein- → CO2 + 3-oxooctanoyl-acp + ACP | cytosol | 2.3.1.179, 2.3.1.180, 2.3.1.41 | AAW31_RS08015 and AAW31_RS06215 and AAW31_RS06195 | -
(3R)-3-Hydroxyoctanoyl-[acyl-carrier-protein]:NADP+ oxidoreductase | NADP + (R)-3-Hydroxyoctanoyl-[acyl-carrier protein] ⇌ NADPH + H+ + 3-oxooctanoyl-acp | cytosol | 1.1.1.100, 2.3.1.85, 2.3.1.86 | AAW31_RS15395 and AAW31_RS13100 and AAW31_RS06205 | -
Decanoyl-[acyl-carrier protein]:malonyl-[acyl-carrier-protein] C-acyltransferase (decarboxylating) | Decanoyl-ACP + Malonyl-acyl-carrierprotein- → CO2 + 3-oxododecanoyl-acp + ACP | cytosol | 2.3.1.179, 2.3.1.180, 2.3.1.41 | AAW31_RS08015 and AAW31_RS06215 and AAW31_RS06195 | -
(3R)-3-Hydroxydodecanoyl-[acyl-carrier-protein]:NADP+ oxidoreductase | NADP + D-3-Hydroxydodecanoyl-[acp] ⇌ NADPH + 3-oxododecanoyl-acp | cytosol | 1.1.1.100, 2.3.1.85, 2.3.1.86 | AAW31_RS15395 and AAW31_RS13100 and AAW31_RS06205 | -
Tetradecanoyl-[acyl-carrier protein]:malonyl-[acyl-carrier-protein] C-acyltransferase (decarboxylating) | Myristoyl-ACP + Malonyl-acyl-carrierprotein- → CO2 + 3-oxohexadecanoyl-acp + ACP | cytosol | 2.3.1.179, 2.3.1.180, 2.3.1.41 | AAW31_RS08015 and AAW31_RS06215 and AAW31_RS06195 | -
(3R)-3-Hydroxypalmitoyl-[acyl-carrier-protein]:NADP+ oxidoreductase | NADP + R-3-hydroxypalmitoyl-acyl-carrierprotein- ⇌ NADPH + 3-oxohexadecanoyl-acp | cytosol | 1.1.1.100, 2.3.1.85, 2.3.1.86 | AAW31_RS15395 and AAW31_RS13100 and AAW31_RS06205 | -
Octanoyl-[acyl-carrier protein]:malonyl-[acyl-carrier-protein] C-acyltransferase (decarboxylating) | Octanoyl-ACP + Malonyl-acyl-carrierprotein- → CO2 + 3-oxodecanoyl-acp + ACP | cytosol | 2.3.1.179, 2.3.1.180, 2.3.1.41 | AAW31_RS08015 and AAW31_RS06215 and AAW31_RS06195 | -
(3R)-3-Hydroxydecanoyl-[acyl-carrier-protein]:NADP+ oxidoreductase | NADP + (R)-3-Hydroxydecanoyl-[acyl-carrier protein] ⇌ NADPH + H+ + 3-oxodecanoyl-acp | cytosol | 1.1.1.100, 2.3.1.85, 2.3.1.86 | AAW31_RS15395 and AAW31_RS13100 and AAW31_RS06205 | -
Decanoyl-[acyl-carrier protein]:malonyl-CoA C-acyltransferase(decarboxylating, oxoacyl- and enoyl-reducing) | NADH + 2 H+ + (2E)-Decenoyl-[acp] → NAD + Decanoyl-ACP | cytosol | 1.3.1.9, 2.3.1.86 | AAW31_RS07470 | -
Butyryl-[acyl-carrier protein]:malonyl-CoA C-acyltransferase(decarboxylating, oxoacyl- and enoyl-reducing) | NADH + 2 H+ + But-2-enoyl-[acyl-carrier protein] → NAD + Butyryl-ACP | cytosol | 1.3.1.9, 2.3.1.86 | AAW31_RS07470 | -
rxn07579 | NADH + H+ + (2E)-Octadecenoyl-[acp] ⇌ NAD + Stearoyl-[acyl-carrier protein] | cytosol | 1.3.1.-, 1.3.1.9 | AAW31_RS07470 | -
fatty-acid--CoA ligase (hexadecenoate), peroxisomal | ATP + CoA + hexadecenoate → PPi + AMP + Hexadecenoyl-CoA | cytosol | - | AAW31_RS18515 and AAW31_RS12880 and AAW31_RS03915 and AAW31_RS03995 and AAW31_RS00795 and AAW31_RS03655 and AAW31_RS06360 | -
Octanoyl-[acyl-carrier protein]:malonyl-CoA C-acyltransferase(decarboxylating, oxoacyl- and enoyl-reducing) | NADH + H+ + (2E)-Octenoyl-[acp] → NAD + Octanoyl-ACP | cytosol | 1.3.1.9, 2.3.1.86 | AAW31_RS07470 | -
Palmitate:CoA ligase (AMP-forming) | ATP + CoA + Palmitate → PPi + AMP + H+ + Palmitoyl-CoA | cytosol | 6.2.1.3 | AAW31_RS18515 and AAW31_RS12880 and AAW31_RS03915 and AAW31_RS03995 and AAW31_RS00795 and AAW31_RS03655 and AAW31_RS06360 | -
Hexadecanoyl-[acyl-carrier protein]:malonyl-CoA C-acyltransferase(decarboxylating, oxoacyl- and enoyl-reducing) | NADH + H+ + (2E)-Hexadecenoyl-[acp] → NAD + hexadecanoyl-acp | cytosol | 1.3.1.9, 2.3.1.86 | AAW31_RS07470 | -
Tetradecanoyl-[acyl-carrier protein]:malonyl-CoA C-acyltransferase(decarboxylating, oxoacyl- and enoyl-reducing) | NADH + 2 H+ + (2E)-Tetradecenoyl-[acp] → NAD + Myristoyl-ACP | cytosol | 1.3.1.9, 2.3.1.86 | AAW31_RS07470 | -
Hexanoyl-[acyl-carrier protein]:malonyl-CoA C-acyltransferase(decarboxylating, oxoacyl- and enoyl-reducing) | NADH + H+ + (2E)-Hexenoyl-[acp] → NAD + Hexanoyl-ACP | cytosol | 1.3.1.9, 2.3.1.86 | AAW31_RS07470 | -

Genes: AAW31_RS06195, AAW31_RS06215, AAW31_RS08015, AAW31_RS05020, AAW31_RS05015, AAW31_RS05715, AAW31_RS07470, AAW31_RS06200, AAW31_RS15395, AAW31_RS13100, AAW31_RS06205, AAW31_RS18515, AAW31_RS12880, AAW31_RS03915, AAW31_RS03995, AAW31_RS00795, AAW31_RS03655, AAW31_RS06360